Shewanella_baltica_S14_bc11_testmultiplegenomes (TheMEMOLab/SalmonMicrobialGenomeAtlas_SMGA), a genome-scale metabolic model of Shewanella baltica: subsystems with one or two reactions
The model file names no subsystems; reactions are grouped by the subsystem or pathway that their identifiers have in BiGG, VMH, KEGG or MetaCyc, so a group may be only a fragment of its pathway.

- H2O + Diphosphate -> H+ + 2 Phosphate in the cytosol. diphosphate phosphohydrolase (EC 3.6.1.1), encoded by Shewanella_baltica_S14_bc11__testmultiplegenomes.RAST.CDS.4138.
Subsystem: (aminomethyl)phosphonate degradation

- H+ + 2 Fe2+ + Nicotinamide adenine dinucleotide -> 2 Iron (Fe3+) + Nicotinamide adenine dinucleotide - reduced in the cytosol. Fe2 plus NAD plus oxidoreductase (EC 1.16.1.7), encoded by unknown gene.
Subsystem: iron reduction and absorption

- Pyruvate + Nicotinamide adenine dinucleotide + Coenzyme A -> CO2 + Nicotinamide adenine dinucleotide - reduced + Acetyl-CoA in the cytosol. pyruvate NAD plus 2 oxidoreductase CoA acetylating (EC 1.2.1.-, 1.2.1.M10, 1.2.4.1), encoded by Shewanella_baltica_S14_bc11__testmultiplegenomes.RAST.CDS.435 or Shewanella_baltica_S14_bc11__testmultiplegenomes.RAST.CDS.433 or Shewanella_baltica_S14_bc11__testmultiplegenomes.RAST.CDS.435 or Shewanella_baltica_S14_bc11__testmultiplegenomes.RAST.CDS.434.
Subsystem: pyruvate fermentation to acetate and lactate I

- Phosphate + Acetyl-CoA <-> Coenzyme A + Acetyl phosphate in the cytosol. acetyl CoA phosphate acetyltransferase (EC 2.3.1.8), encoded by Shewanella_baltica_S14_bc11__testmultiplegenomes.RAST.CDS.1688.
- ATP + Acetate <-> ADP + Acetyl phosphate in the cytosol. ATP acetate phosphotransferase (EC 2.7.2.1, 2.7.2.15), encoded by Shewanella_baltica_S14_bc11__testmultiplegenomes.RAST.CDS.1689.
Subsystem: Taurine and hypotaurine metabolism

- O2 + Hydrogen peroxide -> 2 H+ + 2 Superoxide anion in the cytosol. superoxide superoxide oxidoreductase (EC 1.15.1.1), encoded by Shewanella_baltica_S14_bc11__testmultiplegenomes.RAST.CDS.2719.
Subsystem: superoxide radicals degradation

- UTP + D-Glucose 1-phosphate -> Diphosphate + UDPglucose in the cytosol. UTP alpha D glucose 1 phosphate uridylyltransferase (EC 2.7.7.9), encoded by Shewanella_baltica_S14_bc11__testmultiplegenomes.RAST.CDS.3036.
- H2O + 2 Nicotinamide adenine dinucleotide + UDPglucose <-> 3 H+ + 2 Nicotinamide adenine dinucleotide - reduced + UDP-D-glucuronate in the cytosol. UDP glucose NAD plus 6 oxidoreductase (EC 1.1.1.22), encoded by Shewanella_baltica_S14_bc11__testmultiplegenomes.RAST.CDS.4576.
Subsystem: Pentose and glucuronate interconversions

- D-Alanine -> L-Alanine in the cytosol. alanine racemase (EC 5.1.1.1), encoded by Shewanella_baltica_S14_bc11__testmultiplegenomes.RAST.CDS.3884.
- ATP + 2 D-Alanine -> H+ + ADP + Phosphate + D-Alanyl-D-alanine in the cytosol. D alanine D alanine ligase ADP forming (EC 6.3.2.4), encoded by Shewanella_baltica_S14_bc11__testmultiplegenomes.RAST.CDS.2090.
Subsystem: D-Alanine metabolism

- H+ + Flavin adenine dinucleotide oxidized + Succinate -> Fumarate + Flavin adenine dinucleotide reduced in the cytosol. Succinate acceptor oxidoreductase (EC 1.3.99.1), encoded by Shewanella_baltica_S14_bc11__testmultiplegenomes.RAST.CDS.1919 or Shewanella_baltica_S14_bc11__testmultiplegenomes.RAST.CDS.1918.
- Nicotinamide adenine dinucleotide phosphate - reduced + Propenoyl-CoA <-> Nicotinamide adenine dinucleotide phosphate + Propanoyl-CoA in the cytosol. propanoyl CoA NADP plus 2 oxidoreductase (EC 1.3.1.-, 1.3.1.84), encoded by Shewanella_baltica_S14_bc11__testmultiplegenomes.RAST.CDS.4336.
Subsystem: Carbon fixation pathways in prokaryotes

- Hydroxymethylglutaryl CoA <-> Acetyl-CoA + Acetoacetate in the cytosol. S 3 hydroxy 3 methylglutaryl CoA acetoacetate lyase acetyl CoA forming (EC 4.1.3.4), encoded by Shewanella_baltica_S14_bc11__testmultiplegenomes.RAST.CDS.1520.
- Succinyl-CoA + Acetoacetate <-> Acetoacetyl-CoA + Succinate in the cytosol. succinyl CoA acetoacetate CoA transferase (EC 2.8.3.5), encoded by Shewanella_baltica_S14_bc11__testmultiplegenomes.RAST.CDS.1518 or Shewanella_baltica_S14_bc11__testmultiplegenomes.RAST.CDS.1519.
Subsystem: Synthesis and degradation of ketone bodies

- Nicotinamide adenine dinucleotide phosphate + D-Glucose 6-phosphate -> H+ + Nicotinamide adenine dinucleotide phosphate - reduced + 6-phospho-D-glucono-1,5-lactone in the cytosol. D glucose 6 phosphate NADP plus 1 oxidoreductase (EC 1.1.1.363, 1.1.1.49), encoded by Shewanella_baltica_S14_bc11__testmultiplegenomes.RAST.CDS.2134.
Subsystem: pentose phosphate pathway (oxidative branch) I

- Phosphoenolpyruvate + Dihydroxyacetone -> Pyruvate + Dihydroxyacetone phosphate in the cytosol. Phosphoenolpyruvate glycerone phosphotransferase (EC 2.7.1.121), encoded by Shewanella_baltica_S14_bc11__testmultiplegenomes.RAST.CDS.2391.
Subsystem: glycerol degradation V

- ATP + Coenzyme A + Acetoacetate -> H+ + Diphosphate + AMP + Acetoacetyl-CoA in the cytosol. Acetoacetate CoA ligase AMP forming (EC 6.2.1.16), encoded by Shewanella_baltica_S14_bc11__testmultiplegenomes.RAST.CDS.1526 and (Shewanella_baltica_S14_bc11__testmultiplegenomes.RAST.CDS.4224 or Shewanella_baltica_S14_bc11__testmultiplegenomes.RAST.CDS.3538 or Shewanella_baltica_S14_bc11__testmultiplegenomes.RAST.CDS.2574 or Shewanella_baltica_S14_bc11__testmultiplegenomes.RAST.CDS.1761 or Shewanella_baltica_S14_bc11__testmultiplegenomes.RAST.CDS.82).
- H+ + Nicotinamide adenine dinucleotide - reduced + Butanal -> Nicotinamide adenine dinucleotide + Butanol in the cytosol. R03544 (EC 1.1.1.-), encoded by Shewanella_baltica_S14_bc11__testmultiplegenomes.RAST.CDS.4324.
Subsystem: Butanoate metabolism

- H+ + Fumarate + Acetoacetate <-> H2O + 4 Fumarylacetoacetate in the cytosol. 4 fumarylacetoacetate fumarylhydrolase (EC 3.7.1.2), encoded by Shewanella_baltica_S14_bc11__testmultiplegenomes.RAST.CDS.3032.
- O2 + Homogentisate -> H+ + 4 Maleylacetoacetate in the cytosol. Homogentisate oxygen 1 2 oxidoreductase decyclizing (EC 1.13.11.5), encoded by Shewanella_baltica_S14_bc11__testmultiplegenomes.RAST.CDS.1754.
Subsystem: Tyrosine metabolism

- D-Arabinose 5-phosphate <-> D-Ribulose 5-phosphate in the cytosol. D arabinose 5 phosphate aldose ketose isomerase (EC 5.3.1.13), encoded by Shewanella_baltica_S14_bc11__testmultiplegenomes.RAST.CDS.3913.
Subsystem: superpathway of (Kdo)2-lipid A biosynthesis

- Pyruvate + L-Aspartate 4-semialdehyde -> 2 H2O + H+ + 2,3-Dihydrodipicolinate in the cytosol. L Aspartate 4 semialdehyde hydro lyase adding pyruvate and cyclizing (EC 4.2.1.52), encoded by Shewanella_baltica_S14_bc11__testmultiplegenomes.RAST.CDS.1822.
Subsystem: L-lysine biosynthesis I

- D-Fructose 1-phosphate <-> Dihydroxyacetone phosphate + D-Glyceraldehyde in the cytosol. D Fructose 1 phosphate D glyceraldehyde 3 phosphate lyase (EC 4.1.2.13), encoded by Shewanella_baltica_S14_bc11__testmultiplegenomes.RAST.CDS.866.
- Nicotinamide adenine dinucleotide + D-Sorbitol 6-phosphate <-> H+ + Nicotinamide adenine dinucleotide - reduced + D-Fructose 6-phosphate in the cytosol. D sorbitol 6 phosphate NAD 2 oxidoreductase (EC 1.1.1.140), encoded by Shewanella_baltica_S14_bc11__testmultiplegenomes.RAST.CDS.2031.
Subsystem: Fructose and mannose metabolism

- H2O + 2 Deoxy D glucose 6 phosphate C6H11O8P -> H+ + Phosphate + 2 Deoxy D glucose C6H12O5 in the cytosol. 2 Deoxy D glucose 6 phosphate phosphohydrolase (EC 3.1.3.68), encoded by Shewanella_baltica_S14_bc11__testmultiplegenomes.RAST.CDS.440.
Subsystem: 2-deoxy-D-glucose 6-phosphate degradation

- Flavin adenine dinucleotide reduced + 2-Methylprop-2-enoyl-CoA -> H+ + Flavin adenine dinucleotide oxidized + Isobutyryl-CoA in the cytosol. isobutyryl CoA dehydrogenase (EC 1.3.8.-), encoded by Shewanella_baltica_S14_bc11__testmultiplegenomes.RAST.CDS.3019.
Subsystem: L-valine degradation I

- H2O + 4-nitrophenyl phosphate(2-) -> Phosphate + 4-Nitrophenol in the cytosol. 4 Nitrophenyl phosphate phosphohydrolase (EC 3.1.3.1, 3.1.3.2, 3.1.3.41), encoded by Shewanella_baltica_S14_bc11__testmultiplegenomes.RAST.CDS.3779 or Shewanella_baltica_S14_bc11__testmultiplegenomes.RAST.CDS.3940 or Shewanella_baltica_S14_bc11__testmultiplegenomes.RAST.CDS.2421 or Shewanella_baltica_S14_bc11__testmultiplegenomes.RAST.CDS.4372 or Shewanella_baltica_S14_bc11__testmultiplegenomes.RAST.CDS.3941.
Subsystem: Aminobenzoate degradation

- H2O + Isochorismate -> Pyruvate + 2,3-Dihydro-2,3-dihydroxybenzoate in the cytosol. Isochorismate pyruvate hydrolase (EC 3.3.2.1), encoded by Shewanella_baltica_S14_bc11__testmultiplegenomes.RAST.CDS.655 or Shewanella_baltica_S14_bc11__testmultiplegenomes.RAST.CDS.518.
Subsystem: Biosynthesis of siderophore group nonribosomal peptides

- ATP + H2O + Selenide -> 2 H+ + Phosphate + AMP + Selenophosphate in the cytosol. ATP selenide water phosphotransferase (EC 2.7.9.3), encoded by Shewanella_baltica_S14_bc11__testmultiplegenomes.RAST.CDS.188.
Subsystem: Selenocompound metabolism

- H2O + h6lactn <-> H+ + 6hdxyhxnt in the cytosol. epsilon Caprolactone lactonohydrolase (EC 3.1.1.-, 3.1.1.17), encoded by Shewanella_baltica_S14_bc11__testmultiplegenomes.RAST.CDS.3106.
Subsystem: Caprolactam degradation

- L-Glutamate + L-3-Cyanoalanine <-> H2O + Gamma-Glutamyl-beta-cyanoalanine in the cytosol. 5 Glutamyl peptide amino acid 5 glutamyltransferase (EC 2.3.2.2), encoded by Shewanella_baltica_S14_bc11__testmultiplegenomes.RAST.CDS.676 or Shewanella_baltica_S14_bc11__testmultiplegenomes.RAST.CDS.1743.
Subsystem: Cyanoamino acid metabolism

- 2 Amino 3 carboxymuconate semialdehyde -> H2O + Quinolinate in the cytosol. R04293, encoded by unknown gene.
Subsystem: Tryptophan metabolism

- Isopentenyl diphosphate + Farnesyl diphosphate -> H+ + Diphosphate + Trans,trans,cis-Geranylgeranyl diphosphate in the cytosol. Farnesyl diphosphate Isopentenyl diphosphate farnesyl cistransferase (EC 2.5.1.-), encoded by Shewanella_baltica_S14_bc11__testmultiplegenomes.RAST.CDS.3067.
Subsystem: rubber biosynthesis

- ATP + Formate + N1-(5-Phospho-D-ribosyl)glycinamide -> H+ + ADP + Phosphate + N2-Formyl-N1-(5-phospho-D-ribosyl)glycinamide in the cytosol. glycinamide ribonucleotide transformylase (EC 2.1.2.-), encoded by Shewanella_baltica_S14_bc11__testmultiplegenomes.RAST.CDS.3503.
Subsystem: superpathway of purine nucleotides de novo biosynthesis II

- Nicotinamide adenine dinucleotide phosphate + Hydroxymethylglutathione <-> H+ + Nicotinamide adenine dinucleotide phosphate - reduced + S-Formylglutathione in the cytosol. S hydroxymethylglutathione NADP plus oxidoreductase (EC 1.1.1.284), encoded by Shewanella_baltica_S14_bc11__testmultiplegenomes.RAST.CDS.2459.
Subsystem: formaldehyde oxidation II (glutathione-dependent)

- S-Adenosyl-L-methionine + Uroporphyrinogen III <-> H+ + S-Adenosyl-L-homocysteine + pre1 in the cytosol. S adenosyl L methionine uroporphyrinogen III C methyltransferase (EC 2.1.1.107), encoded by Shewanella_baltica_S14_bc11__testmultiplegenomes.RAST.CDS.3654.
- S-Adenosyl-L-methionine + pre1 <-> S-Adenosyl-L-homocysteine + Dihydrosirohydrochlorin in the cytosol. S adenosyl L methionine precorrin 1 C methyltransferase (EC 2.1.1.107), encoded by Shewanella_baltica_S14_bc11__testmultiplegenomes.RAST.CDS.3654.
Subsystem: adenosylcobalamin biosynthesis II (aerobic)

- Isopentenyl diphosphate + Geranylgeranyl diphosphate -> H+ + Diphosphate + All trans Pentaprenyl diphosphate in the cytosol. geranylgeranyl diphosphate isopentenyl diphosphate transtransferase (EC 2.5.1.81), encoded by Shewanella_baltica_S14_bc11__testmultiplegenomes.RAST.CDS.3528.
Subsystem: ophiobolin F biosynthesis

- ATP + Coenzyme A + Tetradecanoate (n-C14:0) -> H+ + Diphosphate + AMP + Tetradecanoyl-CoA (n-C14:0CoA) in the cytosol. acyl coenzyme A ligase (EC 6.2.1.3), encoded by Shewanella_baltica_S14_bc11__testmultiplegenomes.RAST.CDS.3538 or Shewanella_baltica_S14_bc11__testmultiplegenomes.RAST.CDS.82 or Shewanella_baltica_S14_bc11__testmultiplegenomes.RAST.CDS.1761 or Shewanella_baltica_S14_bc11__testmultiplegenomes.RAST.CDS.2574 or Shewanella_baltica_S14_bc11__testmultiplegenomes.RAST.CDS.4224.
- ATP + Coenzyme A + Octadecanoate (n-C18:0) -> H+ + Diphosphate + AMP + Stearoyl-CoA (n-C18:0CoA) in the cytosol. acyl coenzyme A ligase (EC 6.2.1.3), encoded by Shewanella_baltica_S14_bc11__testmultiplegenomes.RAST.CDS.4224 or Shewanella_baltica_S14_bc11__testmultiplegenomes.RAST.CDS.3538 or Shewanella_baltica_S14_bc11__testmultiplegenomes.RAST.CDS.2574 or Shewanella_baltica_S14_bc11__testmultiplegenomes.RAST.CDS.1761 or Shewanella_baltica_S14_bc11__testmultiplegenomes.RAST.CDS.82.
Subsystem: long-chain fatty acid activation

- S-Ribosyl-L-homocysteine -> 4,5-dihydroxy-2,3-pentanedione + L-Homocysteine in the cytosol. S ribosylhomocysteine lyase (EC 4.4.1.21), encoded by Shewanella_baltica_S14_bc11__testmultiplegenomes.RAST.CDS.971.
Subsystem: S-adenosyl-L-methionine cycle I

- 3hgcoa <-> Acetate + 7moonlcoa in the cytosol. 3 hydroxy 3 4 methylpent 3 en 1 ylglutaryl CoA acetate lyase 7 methyl 3 oxooct 6 enoyl CoA forming (EC 4.1.3.26, 4.1.3.4), encoded by Shewanella_baltica_S14_bc11__testmultiplegenomes.RAST.CDS.1520.
Subsystem: Geraniol degradation

- ATP + ACP + Decanoate (n-C10:0) -> H+ + Diphosphate + AMP + Decanoyl-ACP (n-C10:0ACP) in the cytosol. acyl acyl carrier protein synthetase n C10 0 (EC 6.2.1.20), encoded by Shewanella_baltica_S14_bc11__testmultiplegenomes.RAST.CDS.185 or (Shewanella_baltica_S14_bc11__testmultiplegenomes.RAST.CDS.4235 or Shewanella_baltica_S14_bc11__testmultiplegenomes.RAST.CDS.2780 or Shewanella_baltica_S14_bc11__testmultiplegenomes.RAST.CDS.4236).
Subsystem: 9-decynoate biosynthesis

- ADP [cytosol] + Phosphate [cytosol] + 4 H+ [extracellular space] <-> ATP [cytosol] + H2O [cytosol] + 3 H+ [cytosol]. F1 ATPase (EC 3.6.3.14, 7.1.2.2), encoded by Shewanella_baltica_S14_bc11__testmultiplegenomes.RAST.CDS.4621 or Shewanella_baltica_S14_bc11__testmultiplegenomes.RAST.CDS.4622 or (Shewanella_baltica_S14_bc11__testmultiplegenomes.RAST.CDS.4617 and Shewanella_baltica_S14_bc11__testmultiplegenomes.RAST.CDS.4620 and Shewanella_baltica_S14_bc11__testmultiplegenomes.RAST.CDS.4616 and Shewanella_baltica_S14_bc11__testmultiplegenomes.RAST.CDS.4619 and Shewanella_baltica_S14_bc11__testmultiplegenomes.RAST.CDS.4618 and Shewanella_baltica_S14_bc11__testmultiplegenomes.RAST.CDS.4624) or Shewanella_baltica_S14_bc11__testmultiplegenomes.RAST.CDS.4623.
Subsystem: ATP biosynthesis

- dhor_S + Ubiquinone-8 -> Orotate + Ubiquinol-8 in the cytosol. S dihydroorotate quinone oxidoreductase (EC 1.3.3.1, 1.3.5.2), encoded by Shewanella_baltica_S14_bc11__testmultiplegenomes.RAST.CDS.2485.
Subsystem: superpathway of histidine, purine, and pyrimidine biosynthesis

- H2O + Dodecanoyl-CoA (n-C12:0CoA) -> H+ + Coenzyme A + Dodecanoate (n-C12:0) in the cytosol. lauroyl CoA hydrolase (EC 3.1.2.2), encoded by Shewanella_baltica_S14_bc11__testmultiplegenomes.RAST.CDS.1535.
Subsystem: sporopollenin precursors biosynthesis

- H2O + Stearoyl-CoA (n-C18:0CoA) -> H+ + Coenzyme A + Octadecanoate (n-C18:0) in the cytosol. Stearoyl CoA hydrolase (EC 3.1.2.2), encoded by Shewanella_baltica_S14_bc11__testmultiplegenomes.RAST.CDS.1535.
Subsystem: Biosynthesis of unsaturated fatty acids

- Glycerol 3-phosphate + Ubiquinone-8 -> Dihydroxyacetone phosphate + Ubiquinol-8 in the cytosol. sn glycerol 3 phosphate ubiquinone 8 oxidoreductase (EC 1.1.5.3, 1.1.99.5), encoded by Shewanella_baltica_S14_bc11__testmultiplegenomes.RAST.CDS.909.
- Glycerol 3-phosphate + 2-Demethylmenaquinone 8 -> Dihydroxyacetone phosphate + 2-Demethylmenaquinol 8 in the cytosol. anaerobic glycerol 3 phosphate dehydrogenase (EC 1.1.5.3, 1.1.99.5), encoded by Shewanella_baltica_S14_bc11__testmultiplegenomes.RAST.CDS.909.
Subsystem: glycerol-3-phosphate to cytochrome bo oxidase electron transfer

- ADP-L-glycero-D-manno-heptose + Heptosyl-kdo2-lipidA <-> ADP + Heptosyl-heptosyl-kdo2-lipidA in the cytosol. RXN0 5061c (EC 2.-.-.-), encoded by Shewanella_baltica_S14_bc11__testmultiplegenomes.RAST.CDS.4588.
Subsystem: Lipid A-core biosynthesis (E. coli K-12)

- D-Lactate + Ubiquinone-8 -> Pyruvate + Ubiquinol-8 in the cytosol. DLACTDEHYDROGFAD RXNcmetaexpCPD 9956 (EC 1.1.-.-, 1.1.2.4, 1.1.5.-), encoded by Shewanella_baltica_S14_bc11__testmultiplegenomes.RAST.CDS.900.
Subsystem: superpathway of methylglyoxal degradation

- H+ + Nicotinamide adenine dinucleotide - reduced + Ubiquinone-8 -> Nicotinamide adenine dinucleotide + Ubiquinol-8 in the cytosol. dihydronicotinamide adenine dinucleotide coenzyme Q reductase (EC 1.6.5.2, 1.6.5.3, 1.6.5.9), encoded by Shewanella_baltica_S14_bc11__testmultiplegenomes.RAST.CDS.3424 or Shewanella_baltica_S14_bc11__testmultiplegenomes.RAST.CDS.2849.
- Succinate + Ubiquinone-8 -> Fumarate + Ubiquinol-8 in the cytosol. fumarate reductase complex ie FRD involved in anaerobic respiration repressed in aerobic respiration (EC 1.3.5.1, 1.3.99.1), encoded by (Shewanella_baltica_S14_bc11__testmultiplegenomes.RAST.CDS.409 or Shewanella_baltica_S14_bc11__testmultiplegenomes.RAST.CDS.3995) or (Shewanella_baltica_S14_bc11__testmultiplegenomes.RAST.CDS.1918 and Shewanella_baltica_S14_bc11__testmultiplegenomes.RAST.CDS.1919) or Shewanella_baltica_S14_bc11__testmultiplegenomes.RAST.CDS.1921 or Shewanella_baltica_S14_bc11__testmultiplegenomes.RAST.CDS.1920 or (Shewanella_baltica_S14_bc11__testmultiplegenomes.RAST.CDS.3996 or Shewanella_baltica_S14_bc11__testmultiplegenomes.RAST.CDS.410).
Subsystem: aerobic respiration I (cytochrome c)

- ATP [cytosol] + H2O [cytosol] + Tungstate [extracellular space] -> H+ [cytosol] + ADP [cytosol] + Phosphate [cytosol] + Tungstate [cytosol]. tungstate transport via ABC system periplasm (EC 7.3.2.g), encoded by Shewanella_baltica_S14_bc11__testmultiplegenomes.RAST.CDS.4567 or Shewanella_baltica_S14_bc11__testmultiplegenomes.RAST.CDS.4566 or Shewanella_baltica_S14_bc11__testmultiplegenomes.RAST.CDS.4565.
Subsystem: bis(tungstenpterin) cofactor biosynthesis

- Glycerol 3-phosphate + Stearoyl-CoA (n-C18:0CoA) -> Coenzyme A + 1-octadecanoyl-sn-glycerol 3-phosphate in the cytosol. acyl CoA sn glycerol 3 phosphate 1 O acyltransferase (EC 2.3.1.15), encoded by Shewanella_baltica_S14_bc11__testmultiplegenomes.RAST.CDS.4443.
Subsystem: superpathway of phospholipid biosynthesis I (bacteria)

- Nicotinamide adenine dinucleotide + 6-Phospho-D-gluconate -> CO2 + Nicotinamide adenine dinucleotide - reduced + D-Ribulose 5-phosphate in the cytosol. RXN 3341c (EC 1.1.1.343, 1.1.1.44), encoded by Shewanella_baltica_S14_bc11__testmultiplegenomes.RAST.CDS.1528.
Subsystem: heterolactic fermentation

- 2 H+ + 2-Methyl-4-amino-5-hydroxymethylpyrimidine diphosphate + 2-[(2R,5Z)-2-Carboxy-4-methylthiazol-5(2H)-ylidene]ethyl phosphate -> Diphosphate + CO2 + Thiamin monophosphate in the cytosol. thiamin phosphate synthase (EC 2.5.1.3), encoded by Shewanella_baltica_S14_bc11__testmultiplegenomes.RAST.CDS.2361.
Subsystem: thiamine diphosphate biosynthesis I (E. coli)

- Octanoyl-ACP (n-C8:0ACP) + Gcv-H <-> H+ + ACP + N(6)-octanoyl-L-lysine residue in the cytosol. octanoyl GcvH transferase (EC 2.3.1.181), encoded by Shewanella_baltica_S14_bc11__testmultiplegenomes.RAST.CDS.1052.
Subsystem: lipoate biosynthesis and incorporation III (Bacillus)

- Hydrogen peroxide + 6-Amino-2-oxohexanoate -> H2O + CO2 + 5-Aminopentanoate in the cytosol. RXN 8243c, encoded by unknown gene.
Subsystem: L-lysine degradation VII

- Diphosphate + Adenylated-ThiS-Proteins -> ATP + C-terminal Gly-Gly residue in the cytosol. ATP ThiS adenylyltransferase (EC 2.7.7.73, 2.7.7.M15), encoded by Shewanella_baltica_S14_bc11__testmultiplegenomes.RAST.CDS.2360.
- 2 H2O + H+ + 2-[(2R,5Z)-2-Carboxy-4-methylthiazol-5(2H)-ylidene]ethyl phosphate + C-terminal Gly-Gly residue -> 1-deoxy-D-xylulose 5-phosphate + imogly + C-terminal Gly-NH-CH(2)-C(O)SH residue in the cytosol. thiazole synthase (EC 2.8.1.10), encoded by Shewanella_baltica_S14_bc11__testmultiplegenomes.RAST.CDS.2358.
Subsystem: thiazole biosynthesis II (aerobic bacteria)

- GTP + Mo-molybdopterin <-> Diphosphate + MGD in the cytosol. MobA (EC 2.7.7.77), encoded by Shewanella_baltica_S14_bc11__testmultiplegenomes.RAST.CDS.4568.
Subsystem: guanylyl molybdenum cofactor biosynthesis

- Phosphate + Maltotetraose -> D-Glucose 1-phosphate + Maltotriose in the cytosol. maltodextrin phosphorylase (EC 2.4.1.1), encoded by Shewanella_baltica_S14_bc11__testmultiplegenomes.RAST.CDS.1294.
Subsystem: glycogen degradation I

- CTP + Mo-molybdopterin <-> Diphosphate + MCD in the cytosol. molybdenum cofactor cytidylyltransferase (EC 2.7.7.76), encoded by Shewanella_baltica_S14_bc11__testmultiplegenomes.RAST.CDS.1630.
Subsystem: cytidylyl molybdenum cofactor biosynthesis

- L-Lysine + 8-Amino-7-oxononanoate <-> 7,8-Diaminononanoate + L 2 Aminoadipate 6 semialdehyde in the cytosol. L lysine 8 amino 7 oxononanoate aminotransferase (EC 2.6.1.105), encoded by Shewanella_baltica_S14_bc11__testmultiplegenomes.RAST.CDS.2744.
Subsystem: biotin biosynthesis II

- H+ + M02488 + Mo-molybdopterin <-> H2O + bis(molybdenum cofactor) in the cytosol. R_rxn41683, encoded by Shewanella_baltica_S14_bc11__testmultiplegenomes.RAST.CDS.4568.
- 2 GTP + bis(molybdenum cofactor) <-> 2 Diphosphate + bis(guanylyl molybdopterin) cofactor in the cytosol. R_rxn44539 (EC 2.7.7.77), encoded by Shewanella_baltica_S14_bc11__testmultiplegenomes.RAST.CDS.4568.
Subsystem: bis(guanylyl molybdenum cofactor) biosynthesis

- O2 + Nicotinamide adenine dinucleotide phosphate - reduced + Ornithine <-> H2O + Nicotinamide adenine dinucleotide phosphate + (2S)-2-azaniumyl-5-(hydroxyamino)pentanoate in the cytosol. R_rxn42682 (EC 1.14.13.195), encoded by Shewanella_baltica_S14_bc11__testmultiplegenomes.RAST.CDS.1655.
Subsystem: pyoverdine I biosynthesis

- Nicotinamide adenine dinucleotide phosphate - reduced + S-Adenosyl-L-methionine + L-Tyrosine <-> Nicotinamide adenine dinucleotide phosphate + L-Methionine + 5'-Deoxyadenosine + imogly + P-Cresol in the cytosol. R_rxn42709 (EC 4.1.99.19), encoded by Shewanella_baltica_S14_bc11__testmultiplegenomes.RAST.CDS.2357.
Subsystem: thiazole biosynthesis I (facultative anaerobic bacteria)

- H2O + 1-hydroxy-2-methyl-2-(E)-butenyl 4-diphosphate + Oxidized-flavodoxins <-> 2 H+ + 2-C-methyl-D-erythritol 2,4-cyclodiphosphate + Reduced-flavodoxins in the cytosol. R_rxn43581 (EC 1.17.7.3), encoded by Shewanella_baltica_S14_bc11__testmultiplegenomes.RAST.CDS.3155.
Subsystem: methylerythritol phosphate pathway I

- H2O + 2 Oxidized ferredoxin + Formyl-methanofurans <-> H+ + CO2 + 2 Reduced ferredoxin + Methanofurans in the cytosol. R_rxn46184 (EC 1.2.7.12), encoded by Shewanella_baltica_S14_bc11__testmultiplegenomes.RAST.CDS.2978.
Subsystem: methanogenesis from H2 and CO2

- Reduced FMN + DMAP <-> Phosphate + 3,3,4,5-tetramethyl-7-[(2S,3S,4R)-2,3,4-trihydroxy-5-(phosphonatooxy)pentyl]-2,3-dihydro-1H,7H-naphtho[1,8-fg]pteridine-9,11(8H,10H)-dione in the cytosol. R_rxn46694 (EC 2.5.1.129), encoded by Shewanella_baltica_S14_bc11__testmultiplegenomes.RAST.CDS.801.
Subsystem: prenylated FMNH2 biosynthesis